Transport in an organism or community that the file does not name (part 2 of 2)
Subsystem of pairedModel_5D01_Kbase.sbml_6B07_Kbase (ashi198/FBA_analysis), a genome-scale metabolic model of an organism or community that the file does not name. It holds 208 reactions.
The model file names no subsystems; reactions are grouped by the subsystem or pathway that their identifiers have in BiGG, VMH, KEGG or MetaCyc, so a group may be only a fragment of its pathway.

97. Crotono betaine ABC transport (5D01_Kbase.sbml_R_rxn05192_c0)
   ATP [cytosol_0] + H2O [cytosol_0] + crotonobetaine [extracellular space] → H plus [cytosol_0] + ADP [cytosol_0] + Phosphate [cytosol_0] + crotonobetaine [cytosol_0]
   Note: PROTEIN_ASSOCIATION:(5D01.fsa_assembly.RAST.CDS.565 and 5D01.fsa_assembly.RAST.CDS.564 and 5D01.fsa_assembly.RAST.CDS.563)

98. nonpolar amino acid transporting ATPase (5D01_Kbase.sbml_R_rxn05179_c0)
   ATP [cytosol_0] + H2O [cytosol_0] + L Isoleucine [extracellular space] → H plus [cytosol_0] + ADP [cytosol_0] + Phosphate [cytosol_0] + L Isoleucine [cytosol_0]
   Note: PROTEIN_ASSOCIATION:(5D01.fsa_assembly.RAST.CDS.465 or 5D01.fsa_assembly.RAST.CDS.3204 or 5D01.fsa_assembly.RAST.CDS.3205 or 5D01.fsa_assembly.RAST.CDS.2913 or 5D01.fsa_assembly.RAST.CDS.2909 or (5D01.fsa_assembly.RAST.CDS.1487 or 5D01.fsa_assembly.RAST.CDS.462 or 5D01.fsa_assembly.RAST.CDS.3275) or (5D01.fsa_assembly.RAST.CDS.3202 or 5D01.fsa_assembly.RAST.CDS.1739 or 5D01.fsa_assembly.RAST.CDS.4252 or 5D01.fsa_assembly.RAST.CDS.1484 or 5D01.fsa_assembly.RAST.CDS.3273) or (5D01.fsa_assembly.RAST.CDS.463 or 5D01.fsa_assembly.RAST.CDS.3276 or 5D01.fsa_assembly.RAST.CDS.1486 or 5D01.fsa_assembly

99. Biotin ABC transporter (5D01_Kbase.sbml_R_rxn05223_c0)
   ATP [cytosol_0] + H2O [cytosol_0] + BIOT [extracellular space] → H plus [cytosol_0] + ADP [cytosol_0] + Phosphate [cytosol_0] + BIOT [cytosol_0]
   Note: PROTEIN_ASSOCIATION:(5D01.fsa_assembly.RAST.CDS.3352 or 5D01.fsa_assembly.RAST.CDS.3353 or 5D01.fsa_assembly.RAST.CDS.3354)

100. ABC type manganese permease complex (5D01_Kbase.sbml_R_rxn05149_c0)
   ATP [cytosol_0] + H2O [cytosol_0] + Mn2 plus [extracellular space] → H plus [cytosol_0] + ADP [cytosol_0] + Phosphate [cytosol_0] + Mn2 plus [cytosol_0]
   Note: PROTEIN_ASSOCIATION:(5D01.fsa_assembly.RAST.CDS.585 and 5D01.fsa_assembly.RAST.CDS.586 and 5D01.fsa_assembly.RAST.CDS.587 and 5D01.fsa_assembly.RAST.CDS.584)

101. ATP phosphohydrolase polar amino acid importing (5D01_Kbase.sbml_R_rxn05155_c0)
   ATP [cytosol_0] + H2O [cytosol_0] + L Glutamine [extracellular space] → H plus [cytosol_0] + ADP [cytosol_0] + Phosphate [cytosol_0] + L Glutamine [cytosol_0]
   Note: PROTEIN_ASSOCIATION:(5D01.fsa_assembly.RAST.CDS.884 or 5D01.fsa_assembly.RAST.CDS.882 or 5D01.fsa_assembly.RAST.CDS.3002 or 5D01.fsa_assembly.RAST.CDS.885 or 5D01.fsa_assembly.RAST.CDS.883)

102. nonpolar amino acid transporting ATPase (5D01_Kbase.sbml_R_rxn05168_c0)
   ATP [cytosol_0] + H2O [cytosol_0] + L Valine [extracellular space] → H plus [cytosol_0] + ADP [cytosol_0] + Phosphate [cytosol_0] + L Valine [cytosol_0]
   Note: PROTEIN_ASSOCIATION:(5D01.fsa_assembly.RAST.CDS.465 or 5D01.fsa_assembly.RAST.CDS.3204 or 5D01.fsa_assembly.RAST.CDS.3205 or 5D01.fsa_assembly.RAST.CDS.2913 or 5D01.fsa_assembly.RAST.CDS.2909 or (5D01.fsa_assembly.RAST.CDS.3275 or 5D01.fsa_assembly.RAST.CDS.462 or 5D01.fsa_assembly.RAST.CDS.1487) or (5D01.fsa_assembly.RAST.CDS.1484 or 5D01.fsa_assembly.RAST.CDS.3273 or 5D01.fsa_assembly.RAST.CDS.3202 or 5D01.fsa_assembly.RAST.CDS.4252 or 5D01.fsa_assembly.RAST.CDS.1739) or (5D01.fsa_assembly.RAST.CDS.3276 or 5D01.fsa_assembly.RAST.CDS.463 or 5D01.fsa_assembly.RAST.CDS.4250 or 5D01.fsa_assembly

103. Methanol diffusion (5D01_Kbase.sbml_R_rxn10570_c0)
   Methanol [extracellular space] ⇌ Methanol [cytosol_0]
   Note: PROTEIN_ASSOCIATION:Unknown

104. thiamine transport via ABC system (5D01_Kbase.sbml_R_rxn05177_c0)
   ATP [cytosol_0] + H2O [cytosol_0] + Thiamin [extracellular space] → H plus [cytosol_0] + ADP [cytosol_0] + Phosphate [cytosol_0] + Thiamin [cytosol_0]
   Note: PROTEIN_ASSOCIATION:(5D01.fsa_assembly.RAST.CDS.2016 and 5D01.fsa_assembly.RAST.CDS.2015 and 5D01.fsa_assembly.RAST.CDS.2014)

105. tungstate transport via ABC system periplasm (5D01_Kbase.sbml_R_rxn09333_c0)
   ATP [cytosol_0] + H2O [cytosol_0] + tungstate [extracellular space] → H plus [cytosol_0] + ADP [cytosol_0] + Phosphate [cytosol_0] + tungstate [cytosol_0]
   Note: PROTEIN_ASSOCIATION:(5D01.fsa_assembly.RAST.CDS.457 or 5D01.fsa_assembly.RAST.CDS.458 or 5D01.fsa_assembly.RAST.CDS.456)

106. TRANS RXNAVI 26732cebrachyexpGLYCEROL (5D01_Kbase.sbml_R_rxn29769_c0)
   ATP [cytosol_0] + H2O [cytosol_0] + Glycerol [extracellular space] → H plus [cytosol_0] + ADP [cytosol_0] + Phosphate [cytosol_0] + Glycerol [cytosol_0]
   Note: PROTEIN_ASSOCIATION:(5D01.fsa_assembly.RAST.CDS.121 or 5D01.fsa_assembly.RAST.CDS.118 or 5D01.fsa_assembly.RAST.CDS.119 or 5D01.fsa_assembly.RAST.CDS.123 or 5D01.fsa_assembly.RAST.CDS.120)

107. D alanyl D alanine DalaDala transport via ABC system periplasm (5D01_Kbase.sbml_R_rxn08098_c0)
   ATP [cytosol_0] + H2O [cytosol_0] + Ala [extracellular space] → H plus [cytosol_0] + ADP [cytosol_0] + Phosphate [cytosol_0] + Ala [cytosol_0]
   Note: PROTEIN_ASSOCIATION:5D01.fsa_assembly.RAST.CDS.3616

108. Nicotinate transport Plasma membrane (5D01_Kbase.sbml_R_rxn05310_c0)
   Niacin [extracellular space] ⇌ Niacin [cytosol_0]
   Note: PROTEIN_ASSOCIATION:Unknown

109. Pyridoxal transport (5D01_Kbase.sbml_R_rxn12666_c0)
   Pyridoxal [extracellular space] ⇌ Pyridoxal [cytosol_0]
   Note: PROTEIN_ASSOCIATION:Unknown

110. 1 2 diacylglycerol transport via flipping periplasm to cytoplasm n C18 0 (5D01_Kbase.sbml_R_rxn07917_c0)
   1 2 Diacyl sn glycerol dioctadecanoyl [extracellular space] → 1 2 Diacyl sn glycerol dioctadecanoyl [cytosol_0]
   Note: PROTEIN_ASSOCIATION:Unknown

111. TRANS RXNBWI 115401cemaizeexpOH (6B07_Kbase.sbml_R_rxn05319_c0)
   H2O [extracellular space] ⇌ H2O [cytosol_0]
   Note: PROTEIN_ASSOCIATION:6B07.fsa_assembly.RAST.CDS.3408

112. RXN0 1683cemaizeexpGLYCEROL (6B07_Kbase.sbml_R_rxn05581_c0)
   Glycerol [cytosol_0] ⇌ Glycerol [extracellular space]
   Note: PROTEIN_ASSOCIATION:(6B07.fsa_assembly.RAST.CDS.1817 or 6B07.fsa_assembly.RAST.CDS.2282)

113. phosphate transporting ATPase (6B07_Kbase.sbml_R_rxn05145_c0)
   ATP [cytosol_0] + H2O [cytosol_0] + Phosphate [extracellular space] → H plus [cytosol_0] + ADP [cytosol_0] + 2 Phosphate [cytosol_0]
   Note: PROTEIN_ASSOCIATION:6B07.fsa_assembly.RAST.CDS.3391

114. nitrite transport in via proton symport reversible (6B07_Kbase.sbml_R_rxn05625_c0)
   H plus [extracellular space] + Nitrite [extracellular space] ⇌ H plus [cytosol_0] + Nitrite [cytosol_0]
   Note: PROTEIN_ASSOCIATION:6B07.fsa_assembly.RAST.CDS.3044

115. hydrogenase ubiquinone 8 2 protons periplasm (6B07_Kbase.sbml_R_rxn08734_c0)
   2 H plus [cytosol_0] + H2 [cytosol_0] + Ubiquinone 8 [cytosol_0] → 2 H plus [extracellular space] + Ubiquinol 8 [cytosol_0]
   Note: PROTEIN_ASSOCIATION:6B07.fsa_assembly.RAST.CDS.1474

116. Transport of dicarboxylates extracellular (6B07_Kbase.sbml_R_rxn05561_c0)
   H plus [extracellular space] + Fumarate [extracellular space] → H plus [cytosol_0] + Fumarate [cytosol_0]
   Note: PROTEIN_ASSOCIATION:(6B07.fsa_assembly.RAST.CDS.2028 or 6B07.fsa_assembly.RAST.CDS.1571)

117. F1 ATPase (6B07_Kbase.sbml_R_rxn08173_c0)
   4 H plus [extracellular space] + ADP [cytosol_0] + Phosphate [cytosol_0] ⇌ 3 H plus [cytosol_0] + ATP [cytosol_0] + H2O [cytosol_0]
   Note: PROTEIN_ASSOCIATION:((6B07.fsa_assembly.RAST.CDS.2904 and 6B07.fsa_assembly.RAST.CDS.2905 and 6B07.fsa_assembly.RAST.CDS.2907 and 6B07.fsa_assembly.RAST.CDS.2912 and 6B07.fsa_assembly.RAST.CDS.3272 and 6B07.fsa_assembly.RAST.CDS.3271) or 6B07.fsa_assembly.RAST.CDS.2908 or 6B07.fsa_assembly.RAST.CDS.2909 or 6B07.fsa_assembly.RAST.CDS.2910)

118. TRANS RXNBWI 115525cemaizeexpNA plus (6B07_Kbase.sbml_R_rxn05209_c0)
   H plus [cytosol_0] + Na plus [extracellular space] ⇌ H plus [extracellular space] + Na plus [cytosol_0]
   Note: PROTEIN_ASSOCIATION:(6B07.fsa_assembly.RAST.CDS.3001 or 6B07.fsa_assembly.RAST.CDS.1392 or (6B07.fsa_assembly.RAST.CDS.520 and 6B07.fsa_assembly.RAST.CDS.1392) or 6B07.fsa_assembly.RAST.CDS.1198 or 6B07.fsa_assembly.RAST.CDS.2390 or 6B07.fsa_assembly.RAST.CDS.4)

119. nitrate transport in via proton symport (6B07_Kbase.sbml_R_rxn05627_c0)
   H plus [extracellular space] + Nitrate [extracellular space] → H plus [cytosol_0] + Nitrate [cytosol_0]
   Note: PROTEIN_ASSOCIATION:6B07.fsa_assembly.RAST.CDS.3044

120. Nitrate reductase Menaquinol 8 periplasm (6B07_Kbase.sbml_R_rxn09003_c0)
   2 H plus [cytosol_0] + Menaquinol 8 [cytosol_0] + Nitrate [cytosol_0] → 2 H plus [extracellular space] + Nitrite [cytosol_0] + H2O [cytosol_0] + Menaquinone 8 [cytosol_0]
   Note: PROTEIN_ASSOCIATION:((6B07.fsa_assembly.RAST.CDS.3041 or 6B07.fsa_assembly.RAST.CDS.3042) or 6B07.fsa_assembly.RAST.CDS.3052)

121. Nitrate reductase cytochrome c type 2 protons translocated (6B07_Kbase.sbml_R_rxn14427_c0)
   3 H plus [extracellular space] + Nitrate [cytosol_0] + Cytochrome C red [cytosol_0] → Nitrite [cytosol_0] + H2O [cytosol_0] + Cytochrome C ox [cytosol_0]
   Note: PROTEIN_ASSOCIATION:(6B07.fsa_assembly.RAST.CDS.3052 or (6B07.fsa_assembly.RAST.CDS.3041 or 6B07.fsa_assembly.RAST.CDS.3042))

122. TRANS RXN 203ce (6B07_Kbase.sbml_R_rxn05318_c0)
   H plus [extracellular space] + Adenosine [extracellular space] ⇌ H plus [cytosol_0] + Adenosine [cytosol_0]
   Note: PROTEIN_ASSOCIATION:6B07.fsa_assembly.RAST.CDS.40

123. Nitrate reductase Ubiquinol 8 periplasm (6B07_Kbase.sbml_R_rxn09001_c0)
   2 H plus [cytosol_0] + Ubiquinol 8 [cytosol_0] + Nitrate [cytosol_0] → 2 H plus [extracellular space] + Nitrite [cytosol_0] + H2O [cytosol_0] + Ubiquinone 8 [cytosol_0]
   Note: PROTEIN_ASSOCIATION:6B07.fsa_assembly.RAST.CDS.3052

124. Transport of succinate extracellular (6B07_Kbase.sbml_R_rxn05654_c0)
   H plus [extracellular space] + Succinate [extracellular space] ⇌ H plus [cytosol_0] + Succinate [cytosol_0]
   Note: PROTEIN_ASSOCIATION:(6B07.fsa_assembly.RAST.CDS.1571 or 6B07.fsa_assembly.RAST.CDS.2028)

125. L lactate reversible transport via proton symport (6B07_Kbase.sbml_R_rxn05602_c0)
   H plus [cytosol_0] + L Lactate [cytosol_0] → H plus [extracellular space] + L Lactate [extracellular space]
   Note: PROTEIN_ASSOCIATION:Unknown

126. TRANS RXN 108Fcp (6B07_Kbase.sbml_R_rxn08376_c0)
   H plus [extracellular space] + Deoxyuridine [extracellular space] ⇌ H plus [cytosol_0] + Deoxyuridine [cytosol_0]
   Note: PROTEIN_ASSOCIATION:6B07.fsa_assembly.RAST.CDS.40

127. phosphate ABC transporter permease protein (6B07_Kbase.sbml_R_rxn11268_c0)
   PPi [cytosol_0] + H plus [cytosol_0] → H plus [extracellular space] + PPi [extracellular space]
   Note: PROTEIN_ASSOCIATION:6B07.fsa_assembly.RAST.CDS.2757

128. TRANS RXNBWI 115572cemaizeexpINOSINE (6B07_Kbase.sbml_R_rxn05316_c0)
   H plus [extracellular space] + Inosine [extracellular space] ⇌ H plus [cytosol_0] + Inosine [cytosol_0]
   Note: PROTEIN_ASSOCIATION:6B07.fsa_assembly.RAST.CDS.40

129. Transport of cytidine extracellular (6B07_Kbase.sbml_R_rxn05198_c0)
   H plus [extracellular space] + Cytidine [extracellular space] ⇌ H plus [cytosol_0] + Cytidine [cytosol_0]
   Note: PROTEIN_ASSOCIATION:6B07.fsa_assembly.RAST.CDS.40

130. Transport of thymidine extracellular (6B07_Kbase.sbml_R_rxn05200_c0)
   H plus [extracellular space] + Thymidine [extracellular space] ⇌ H plus [cytosol_0] + Thymidine [cytosol_0]
   Note: PROTEIN_ASSOCIATION:6B07.fsa_assembly.RAST.CDS.40

131. D gluconate transport via proton symport reversible (6B07_Kbase.sbml_R_rxn05571_c0)
   H plus [extracellular space] + GLCN [extracellular space] ⇌ H plus [cytosol_0] + GLCN [cytosol_0]
   Note: PROTEIN_ASSOCIATION:6B07.fsa_assembly.RAST.CDS.3407

132. TRANS RXN 3ce (6B07_Kbase.sbml_R_rxn05595_c0)
   H plus [extracellular space] + K plus [extracellular space] ⇌ H plus [cytosol_0] + K plus [cytosol_0]
   Note: PROTEIN_ASSOCIATION:(6B07.fsa_assembly.RAST.CDS.156 or 6B07.fsa_assembly.RAST.CDS.157)

133. Transport of deoxyadenosine extracellular (6B07_Kbase.sbml_R_rxn05317_c0)
   H plus [extracellular space] + Deoxyadenosine [extracellular space] ⇌ H plus [cytosol_0] + Deoxyadenosine [cytosol_0]
   Note: PROTEIN_ASSOCIATION:6B07.fsa_assembly.RAST.CDS.40

134. Uridine permease (6B07_Kbase.sbml_R_rxn05199_c0)
   H plus [extracellular space] + Uridine [extracellular space] ⇌ H plus [cytosol_0] + Uridine [cytosol_0]
   Note: PROTEIN_ASSOCIATION:6B07.fsa_assembly.RAST.CDS.40

135. Transport of deoxycytidine extracellular (6B07_Kbase.sbml_R_rxn05205_c0)
   H plus [extracellular space] + Deoxycytidine [extracellular space] ⇌ H plus [cytosol_0] + Deoxycytidine [cytosol_0]
   Note: PROTEIN_ASSOCIATION:6B07.fsa_assembly.RAST.CDS.40

136. D xylose transport in via proton symport (6B07_Kbase.sbml_R_rxn05671_c0)
   H plus [extracellular space] + Xylose [extracellular space] ⇌ H plus [cytosol_0] + Xylose [cytosol_0]
   Note: PROTEIN_ASSOCIATION:(6B07.fsa_assembly.RAST.CDS.1981 or 6B07.fsa_assembly.RAST.CDS.2797 or 6B07.fsa_assembly.RAST.CDS.1655 or 6B07.fsa_assembly.RAST.CDS.1560)

137. TRANS RXNBWI 115637cemaizeexpL ASPARTATE (6B07_Kbase.sbml_R_rxn05217_c0)
   H plus [extracellular space] + L Aspartate [extracellular space] ⇌ H plus [cytosol_0] + L Aspartate [cytosol_0]
   Note: PROTEIN_ASSOCIATION:6B07.fsa_assembly.RAST.CDS.1108

138. TRANS RXNBWI 115637cemaizeexpL ALPHA ALANINE (6B07_Kbase.sbml_R_rxn05496_c0)
   H plus [extracellular space] + L Alanine [extracellular space] ⇌ H plus [cytosol_0] + L Alanine [cytosol_0]
   Note: PROTEIN_ASSOCIATION:6B07.fsa_assembly.RAST.CDS.3625

139. Alanine Sodium symporter (6B07_Kbase.sbml_R_rxn05215_c0)
   L Alanine [extracellular space] + Na plus [extracellular space] ⇌ L Alanine [cytosol_0] + Na plus [cytosol_0]
   Note: PROTEIN_ASSOCIATION:6B07.fsa_assembly.RAST.CDS.3625

140. glycine transport in via sodium symport periplasm (6B07_Kbase.sbml_R_rxn08661_c0)
   Glycine [extracellular space] + Na plus [extracellular space] ⇌ Glycine [cytosol_0] + Na plus [cytosol_0]
   Note: PROTEIN_ASSOCIATION:6B07.fsa_assembly.RAST.CDS.3767

141. TRANS RXNBWI 115637cemaizeexpGLY (6B07_Kbase.sbml_R_rxn05582_c0)
   H plus [extracellular space] + Glycine [extracellular space] ⇌ H plus [cytosol_0] + Glycine [cytosol_0]
   Note: PROTEIN_ASSOCIATION:Unknown

142. deoxyguanosine transport in via proton symport periplasm (6B07_Kbase.sbml_R_rxn08323_c0)
   H plus [extracellular space] + Deoxyguanosine [extracellular space] ⇌ H plus [cytosol_0] + Deoxyguanosine [cytosol_0]
   Note: PROTEIN_ASSOCIATION:6B07.fsa_assembly.RAST.CDS.40

143. TRANS RXN 108Ecp (6B07_Kbase.sbml_R_rxn08343_c0)
   H plus [extracellular space] + Deoxyinosine [extracellular space] ⇌ H plus [cytosol_0] + Deoxyinosine [cytosol_0]
   Note: PROTEIN_ASSOCIATION:6B07.fsa_assembly.RAST.CDS.40

144. D alanine transport via proton symport (6B07_Kbase.sbml_R_rxn05494_c0)
   H plus [extracellular space] + D Alanine [extracellular space] ⇌ H plus [cytosol_0] + D Alanine [cytosol_0]
   Note: PROTEIN_ASSOCIATION:6B07.fsa_assembly.RAST.CDS.3625

145. TRANS RXN 16cp (6B07_Kbase.sbml_R_rxn08578_c0)
   H plus [extracellular space] + D Galactonate [extracellular space] ⇌ H plus [cytosol_0] + D Galactonate [cytosol_0]
   Note: PROTEIN_ASSOCIATION:(6B07.fsa_assembly.RAST.CDS.554 or 6B07.fsa_assembly.RAST.CDS.1984)

146. Inorganic phosphate transporter (6B07_Kbase.sbml_R_rxn05312_c0)
   H plus [cytosol_0] + Phosphate [cytosol_0] → H plus [extracellular space] + Phosphate [extracellular space]
   Note: PROTEIN_ASSOCIATION:6B07.fsa_assembly.RAST.CDS.2757

147. manganese transport in via proton symport (6B07_Kbase.sbml_R_rxn05618_c0)
   H plus [extracellular space] + Mn2 plus [extracellular space] → H plus [cytosol_0] + Mn2 plus [cytosol_0]
   Note: PROTEIN_ASSOCIATION:(6B07.fsa_assembly.RAST.CDS.532 or 6B07.fsa_assembly.RAST.CDS.17)

148. TRANS RXNBWI 115637cemaizeexpGLT (6B07_Kbase.sbml_R_rxn05297_c0)
   H plus [extracellular space] + L Glutamate [extracellular space] ⇌ H plus [cytosol_0] + L Glutamate [cytosol_0]
   Note: PROTEIN_ASSOCIATION:6B07.fsa_assembly.RAST.CDS.1108

149. L fucose transport via proton symport (6B07_Kbase.sbml_R_rxn05691_c0)
   H plus [extracellular space] + L Fucose [extracellular space] ⇌ H plus [cytosol_0] + L Fucose [cytosol_0]
   Note: PROTEIN_ASSOCIATION:(6B07.fsa_assembly.RAST.CDS.1625 or 6B07.fsa_assembly.RAST.CDS.1610)

150. sulfate transport in via proton symport (6B07_Kbase.sbml_R_rxn05651_c0)
   H plus [extracellular space] + Sulfate [extracellular space] ⇌ H plus [cytosol_0] + Sulfate [cytosol_0]
   Note: PROTEIN_ASSOCIATION:(6B07.fsa_assembly.RAST.CDS.3211 or 6B07.fsa_assembly.RAST.CDS.2180)

151. folate transport via proton simport (6B07_Kbase.sbml_R_rxn05255_c0)
   H plus [extracellular space] + Folate [extracellular space] ⇌ H plus [cytosol_0] + Folate [cytosol_0]
   Note: PROTEIN_ASSOCIATION:Unknown

152. L lysine transport out via proton antiport reversible (6B07_Kbase.sbml_R_rxn05305_c0)
   H plus [extracellular space] + L Lysine [cytosol_0] ⇌ H plus [cytosol_0] + L Lysine [extracellular space]
   Note: PROTEIN_ASSOCIATION:Unknown

153. spermidine transport in via proton antiport (6B07_Kbase.sbml_R_rxn05652_c0)
   H plus [extracellular space] + Spermidine [cytosol_0] ⇌ H plus [cytosol_0] + Spermidine [extracellular space]
   Note: PROTEIN_ASSOCIATION:Unknown

154. S adenosylmethionine permease SAM3 (6B07_Kbase.sbml_R_rxn09696_c0)
   H plus [extracellular space] + S Adenosyl L methionine [extracellular space] ⇌ H plus [cytosol_0] + S Adenosyl L methionine [cytosol_0]
   Note: PROTEIN_ASSOCIATION:Unknown

155. Biotin uptake (6B07_Kbase.sbml_R_rxn09693_c0)
   H plus [extracellular space] + BIOT [extracellular space] ⇌ H plus [cytosol_0] + BIOT [cytosol_0]
   Note: PROTEIN_ASSOCIATION:Unknown

156. Heme transport via ABC system (6B07_Kbase.sbml_R_rxn05148_c0)
   ATP [cytosol_0] + H2O [cytosol_0] + Heme [extracellular space] ⇌ H plus [cytosol_0] + ADP [cytosol_0] + Phosphate [cytosol_0] + Heme [cytosol_0]
   Note: PROTEIN_ASSOCIATION:Unknown

157. TRANS RXNBWI 115637cemaizeexpILE (6B07_Kbase.sbml_R_rxn05244_c0)
   H plus [extracellular space] + L Isoleucine [extracellular space] ⇌ H plus [cytosol_0] + L Isoleucine [cytosol_0]
   Note: PROTEIN_ASSOCIATION:Unknown

158. TRANS RXNBWI 115637cemaizeexpMET (6B07_Kbase.sbml_R_rxn09672_c0)
   H plus [extracellular space] + L Methionine [extracellular space] ⇌ H plus [cytosol_0] + L Methionine [cytosol_0]
   Note: PROTEIN_ASSOCIATION:Unknown

159. riboflavin transport in via proton symport (6B07_Kbase.sbml_R_rxn05645_c0)
   H plus [extracellular space] + Riboflavin [extracellular space] ⇌ H plus [cytosol_0] + Riboflavin [cytosol_0]
   Note: PROTEIN_ASSOCIATION:Unknown

160. TRANS RXNBWI 115637cemaizeexpVAL (6B07_Kbase.sbml_R_rxn05669_c0)
   H plus [extracellular space] + L Valine [extracellular space] ⇌ H plus [cytosol_0] + L Valine [cytosol_0]
   Note: PROTEIN_ASSOCIATION:Unknown

161. TRANS RXNBWI 115637cemaizeexpGLN (6B07_Kbase.sbml_R_rxn09678_c0)
   H plus [extracellular space] + L Glutamine [extracellular space] ⇌ H plus [cytosol_0] + L Glutamine [cytosol_0]
   Note: PROTEIN_ASSOCIATION:Unknown

162. TRANS RXNBWI 115637cemaizeexpPRO (6B07_Kbase.sbml_R_rxn05638_c0)
   H plus [extracellular space] + L Proline [extracellular space] ⇌ H plus [cytosol_0] + L Proline [cytosol_0]
   Note: PROTEIN_ASSOCIATION:Unknown

163. TRANS RXNBWI 115637cemaizeexpARG (6B07_Kbase.sbml_R_rxn05303_c0)
   H plus [extracellular space] + L Arginine [extracellular space] ⇌ H plus [cytosol_0] + L Arginine [cytosol_0]
   Note: PROTEIN_ASSOCIATION:Unknown

164. Transport of putrescine extracellular (6B07_Kbase.sbml_R_rxn05687_c0)
   H plus [extracellular space] + Putrescine [extracellular space] ⇌ H plus [cytosol_0] + Putrescine [cytosol_0]
   Note: PROTEIN_ASSOCIATION:Unknown

165. TRANS RXNBWI 115637cemaizeexpCYS (6B07_Kbase.sbml_R_rxn09690_c0)
   H plus [extracellular space] + L Cysteine [extracellular space] ⇌ H plus [cytosol_0] + L Cysteine [cytosol_0]
   Note: PROTEIN_ASSOCIATION:Unknown

166. TRANS RXNBWI 115637cemaizeexpTHR (6B07_Kbase.sbml_R_rxn05300_c0)
   H plus [extracellular space] + L Threonine [extracellular space] ⇌ H plus [cytosol_0] + L Threonine [cytosol_0]
   Note: PROTEIN_ASSOCIATION:Unknown

167. TRANS RXNBWI 115637cemaizeexpSER (6B07_Kbase.sbml_R_rxn05307_c0)
   H plus [extracellular space] + L Serine [extracellular space] ⇌ H plus [cytosol_0] + L Serine [cytosol_0]
   Note: PROTEIN_ASSOCIATION:Unknown

168. Pantothenate reversible transport via proton symport (6B07_Kbase.sbml_R_rxn05308_c0)
   H plus [extracellular space] + PAN [extracellular space] ⇌ H plus [cytosol_0] + PAN [cytosol_0]
   Note: PROTEIN_ASSOCIATION:Unknown

169. TRANS RXNBWI 115637cemaizeexpPHE (6B07_Kbase.sbml_R_rxn05306_c0)
   H plus [extracellular space] + L Phenylalanine [extracellular space] ⇌ H plus [cytosol_0] + L Phenylalanine [cytosol_0]
   Note: PROTEIN_ASSOCIATION:Unknown

170. TRANS RXNBWI 115637cemaizeexpLEU (6B07_Kbase.sbml_R_rxn05243_c0)
   H plus [extracellular space] + L Leucine [extracellular space] ⇌ H plus [cytosol_0] + L Leucine [cytosol_0]
   Note: PROTEIN_ASSOCIATION:Unknown

171. TRANS RXNBWI 115637cemaizeexpASN (6B07_Kbase.sbml_R_rxn05508_c0)
   H plus [extracellular space] + L Asparagine [extracellular space] ⇌ H plus [cytosol_0] + L Asparagine [cytosol_0]
   Note: PROTEIN_ASSOCIATION:Unknown

172. TRANS RXNBWI 115637cemaizeexpHIS (6B07_Kbase.sbml_R_rxn05299_c0)
   H plus [extracellular space] + L Histidine [extracellular space] ⇌ H plus [cytosol_0] + L Histidine [cytosol_0]
   Note: PROTEIN_ASSOCIATION:Unknown

173. TRANS RXNBWI 115637cemaizeexpTYR (6B07_Kbase.sbml_R_rxn05301_c0)
   H plus [extracellular space] + L Tyrosine [extracellular space] ⇌ H plus [cytosol_0] + L Tyrosine [cytosol_0]
   Note: PROTEIN_ASSOCIATION:Unknown

174. TRANS RXNBWI 115637cemaizeexpTRP (6B07_Kbase.sbml_R_rxn05663_c0)
   H plus [extracellular space] + L Tryptophan [extracellular space] ⇌ H plus [cytosol_0] + L Tryptophan [cytosol_0]
   Note: PROTEIN_ASSOCIATION:Unknown

175. Thiamine transporter (6B07_Kbase.sbml_R_rxn09657_c0)
   H plus [extracellular space] + Thiamin [extracellular space] ⇌ H plus [cytosol_0] + Thiamin [cytosol_0]
   Note: PROTEIN_ASSOCIATION:Unknown

176. calcium transport inout via proton antiporter (6B07_Kbase.sbml_R_rxn05514_c0)
   H plus [cytosol_0] + Ca2 plus [extracellular space] → H plus [extracellular space] + Ca2 plus [cytosol_0]
   Note: PROTEIN_ASSOCIATION:Unknown

177. TRANS RXNBWI 115525cemaizeexpK plus (6B07_Kbase.sbml_R_rxn05596_c0)
   H plus [extracellular space] + K plus [cytosol_0] → H plus [cytosol_0] + K plus [extracellular space]
   Note: PROTEIN_ASSOCIATION:6B07.fsa_assembly.RAST.CDS.858

178. ZN2t4 (6B07_Kbase.sbml_R_rxn05315_c0)
   H plus [cytosol_0] + K plus [cytosol_0] + Zn2 plus [extracellular space] → H plus [extracellular space] + K plus [extracellular space] + Zn2 plus [cytosol_0]
   Note: PROTEIN_ASSOCIATION:Unknown

179. Chlorideproton antiport (6B07_Kbase.sbml_R_rxn08233_c0)
   H plus [cytosol_0] + 2 Cl [extracellular space] → H plus [extracellular space] + 2 Cl [cytosol_0]
   Note: PROTEIN_ASSOCIATION:Unknown

180. TRANS RXN 187ce (6B07_Kbase.sbml_R_rxn05206_c0)
   K plus [cytosol_0] → K plus [extracellular space]
   Note: PROTEIN_ASSOCIATION:(6B07.fsa_assembly.RAST.CDS.2348 or 6B07.fsa_assembly.RAST.CDS.2814 or 6B07.fsa_assembly.RAST.CDS.1261 or 6B07.fsa_assembly.RAST.CDS.1891 or 6B07.fsa_assembly.RAST.CDS.1262)

181. TRANS RXNAVI 26568ce (6B07_Kbase.sbml_R_rxn05468_c0)
   O2 [extracellular space] → O2 [cytosol_0]
   Note: PROTEIN_ASSOCIATION:Unknown

182. CO2 transporter via diffusion (6B07_Kbase.sbml_R_rxn05467_c0)
   CO2 [extracellular space] ⇌ CO2 [cytosol_0]
   Note: PROTEIN_ASSOCIATION:Unknown

183. D glucose transport via PEP Pyr PTS (6B07_Kbase.sbml_R_rxn05226_c0)
   Phosphoenolpyruvate [cytosol_0] + D Glucose [extracellular space] → Pyruvate [cytosol_0] + D glucose 6 phosphate [cytosol_0]
   Note: PROTEIN_ASSOCIATION:Unknown

184. Lead Pb plus 2 ABC transporter (6B07_Kbase.sbml_R_rxn10344_c0)
   ATP [cytosol_0] + H2O [cytosol_0] + Pb [cytosol_0] → H plus [cytosol_0] + ADP [cytosol_0] + Phosphate [cytosol_0] + Pb [extracellular space]
   Note: PROTEIN_ASSOCIATION:(6B07.fsa_assembly.RAST.CDS.1511 or 6B07.fsa_assembly.RAST.CDS.2457 or 6B07.fsa_assembly.RAST.CDS.499 or 6B07.fsa_assembly.RAST.CDS.1066 or 6B07.fsa_assembly.RAST.CDS.1498)

185. Cadmium translocating P type ATPase (6B07_Kbase.sbml_R_rxn05516_c0)
   ATP [cytosol_0] + H2O [cytosol_0] + Cd2 plus [cytosol_0] → H plus [cytosol_0] + ADP [cytosol_0] + Phosphate [cytosol_0] + Cd2 plus [extracellular space]
   Note: PROTEIN_ASSOCIATION:(6B07.fsa_assembly.RAST.CDS.499 or 6B07.fsa_assembly.RAST.CDS.2457 or 6B07.fsa_assembly.RAST.CDS.1066 or 6B07.fsa_assembly.RAST.CDS.1511 or 6B07.fsa_assembly.RAST.CDS.1498)

186. ABC 5 RXNcp (6B07_Kbase.sbml_R_rxn08192_c0)
   ATP [cytosol_0] + H2O [cytosol_0] + Cbl [extracellular space] → H plus [cytosol_0] + ADP [cytosol_0] + Phosphate [cytosol_0] + Cbl [cytosol_0]
   Note: PROTEIN_ASSOCIATION:(6B07.fsa_assembly.RAST.CDS.1271 or 6B07.fsa_assembly.RAST.CDS.1273 or 6B07.fsa_assembly.RAST.CDS.1272 or 6B07.fsa_assembly.RAST.CDS.1274)

187. TRANS RXN 173ce (6B07_Kbase.sbml_R_rxn05466_c0)
   NH3 [extracellular space] ⇌ NH3 [cytosol_0]
   Note: PROTEIN_ASSOCIATION:6B07.fsa_assembly.RAST.CDS.1907

188. NMN permease periplasm (6B07_Kbase.sbml_R_rxn08995_c0)
   Nicotinamide ribonucleotide [extracellular space] ⇌ Nicotinamide ribonucleotide [cytosol_0]
   Note: PROTEIN_ASSOCIATION:6B07.fsa_assembly.RAST.CDS.3313

189. iron II transport via diffusion extracellular to periplasm (6B07_Kbase.sbml_R_rxn08475_c0)
   Fe2 plus [cytosol_0] ⇌ Fe2 plus [extracellular space]
   Note: PROTEIN_ASSOCIATION:6B07.fsa_assembly.RAST.CDS.2721

190. ATP phosphohydrolase ferric ion transporting (6B07_Kbase.sbml_R_rxn05195_c0)
   ATP [cytosol_0] + H2O [cytosol_0] + fe3 [extracellular space] → H plus [cytosol_0] + ADP [cytosol_0] + Phosphate [cytosol_0] + fe3 [cytosol_0]
   Note: PROTEIN_ASSOCIATION:Unknown

191. cobalt Co plus 2 transport via diffusion extracellular to periplasm (6B07_Kbase.sbml_R_rxn08241_c0)
   Co2 plus [cytosol_0] ⇌ Co2 plus [extracellular space]
   Note: PROTEIN_ASSOCIATION:6B07.fsa_assembly.RAST.CDS.837

192. Mercury Hg plus 2 ABC transporter periplasm (6B07_Kbase.sbml_R_rxn08715_c0)
   ATP [cytosol_0] + H2O [cytosol_0] + Hg2 plus [cytosol_0] → H plus [cytosol_0] + ADP [cytosol_0] + Phosphate [cytosol_0] + Hg2 plus [extracellular space]
   Note: PROTEIN_ASSOCIATION:(6B07.fsa_assembly.RAST.CDS.1498 or 6B07.fsa_assembly.RAST.CDS.1511 or 6B07.fsa_assembly.RAST.CDS.499 or 6B07.fsa_assembly.RAST.CDS.2457 or 6B07.fsa_assembly.RAST.CDS.1066)

193. Vitamin ABC transport (6B07_Kbase.sbml_R_rxn05187_c0)
   ATP [cytosol_0] + H2O [cytosol_0] + Vitamin B12 [extracellular space] → H plus [cytosol_0] + ADP [cytosol_0] + Phosphate [cytosol_0] + Vitamin B12 [cytosol_0]
   Note: PROTEIN_ASSOCIATION:(6B07.fsa_assembly.RAST.CDS.1273 or 6B07.fsa_assembly.RAST.CDS.1272 or 6B07.fsa_assembly.RAST.CDS.1274)

194. Methanol diffusion (6B07_Kbase.sbml_R_rxn10570_c0)
   Methanol [extracellular space] ⇌ Methanol [cytosol_0]
   Note: PROTEIN_ASSOCIATION:Unknown

195. Adenosylcobalamin transport via ABC system periplasm (6B07_Kbase.sbml_R_rxn08070_c0)
   ATP [cytosol_0] + H2O [cytosol_0] + Calomide [extracellular space] → H plus [cytosol_0] + ADP [cytosol_0] + Phosphate [cytosol_0] + Calomide [cytosol_0]
   Note: PROTEIN_ASSOCIATION:(6B07.fsa_assembly.RAST.CDS.1273 or 6B07.fsa_assembly.RAST.CDS.1272 or 6B07.fsa_assembly.RAST.CDS.1274)

196. Nicotinate transport Plasma membrane (6B07_Kbase.sbml_R_rxn05310_c0)
   Niacin [extracellular space] ⇌ Niacin [cytosol_0]
   Note: PROTEIN_ASSOCIATION:Unknown

197. Pyridoxal transport (6B07_Kbase.sbml_R_rxn12666_c0)
   Pyridoxal [extracellular space] ⇌ Pyridoxal [cytosol_0]
   Note: PROTEIN_ASSOCIATION:Unknown

198. 1 2 diacylglycerol transport via flipping periplasm to cytoplasm n C18 0 (6B07_Kbase.sbml_R_rxn07917_c0)
   1 2 Diacyl sn glycerol dioctadecanoyl [extracellular space] → 1 2 Diacyl sn glycerol dioctadecanoyl [cytosol_0]
   Note: PROTEIN_ASSOCIATION:Unknown

199. Copper transporting ATPase (5D01_Kbase.sbml_R_rxn05528_c0)
   ATP [cytosol_0] + H2O [cytosol_0] + Cu2 plus [cytosol_0] → H plus [cytosol_0] + ADP [cytosol_0] + Phosphate [cytosol_0] + Cu2 plus [extracellular space]
   Note: PROTEIN_ASSOCIATION:(5D01.fsa_assembly.RAST.CDS.3938 or 5D01.fsa_assembly.RAST.CDS.181 or 5D01.fsa_assembly.RAST.CDS.839 or 5D01.fsa_assembly.RAST.CDS.3898 or 5D01.fsa_assembly.RAST.CDS.4103 or 5D01.fsa_assembly.RAST.CDS.3867)

200. Copper transport via ABC system (5D01_Kbase.sbml_R_rxn10481_c0)
   ATP [cytosol_0] + H2O [cytosol_0] + Cu2 plus [extracellular space] → H plus [cytosol_0] + ADP [cytosol_0] + Phosphate [cytosol_0] + Cu2 plus [cytosol_0]
   Note: PROTEIN_ASSOCIATION:(5D01.fsa_assembly.RAST.CDS.3938 or 5D01.fsa_assembly.RAST.CDS.181 or 5D01.fsa_assembly.RAST.CDS.4103 or 5D01.fsa_assembly.RAST.CDS.3898 or 5D01.fsa_assembly.RAST.CDS.839 or 5D01.fsa_assembly.RAST.CDS.3867)

201. Mg2 plus importing ATPase (5D01_Kbase.sbml_R_rxn08924_c0)
   ATP [cytosol_0] + H2O [cytosol_0] + Mg [extracellular space] → H plus [cytosol_0] + ADP [cytosol_0] + Phosphate [cytosol_0] + Mg [cytosol_0]
   Note: PROTEIN_ASSOCIATION:Unknown

202. TRANS RXN 141ce (5D01_Kbase.sbml_R_rxn05616_c0)
   Mg [cytosol_0] ⇌ Mg [extracellular space]
   Note: PROTEIN_ASSOCIATION:5D01.fsa_assembly.RAST.CDS.3234

203. monosaccharide transporting ATPase (5D01_Kbase.sbml_R_rxn05160_c0)
   ATP [cytosol_0] + H2O [cytosol_0] + D Ribose [extracellular space] → H plus [cytosol_0] + ADP [cytosol_0] + Phosphate [cytosol_0] + D Ribose [cytosol_0]
   Note: PROTEIN_ASSOCIATION:5D01.fsa_assembly.RAST.CDS.4154

204. D ribose transport out via ABC system (5D01_Kbase.sbml_R_rxn05644_c0)
   ATP [cytosol_0] + H2O [cytosol_0] + D Ribose [cytosol_0] → H plus [cytosol_0] + ADP [cytosol_0] + Phosphate [cytosol_0] + D Ribose [extracellular space]
   Note: PROTEIN_ASSOCIATION:5D01.fsa_assembly.RAST.CDS.4154

205. Copper transporting ATPase (6B07_Kbase.sbml_R_rxn05528_c0)
   ATP [cytosol_0] + H2O [cytosol_0] + Cu2 plus [cytosol_0] → H plus [cytosol_0] + ADP [cytosol_0] + Phosphate [cytosol_0] + Cu2 plus [extracellular space]
   Note: PROTEIN_ASSOCIATION:(6B07.fsa_assembly.RAST.CDS.1498 or 6B07.fsa_assembly.RAST.CDS.1511 or 6B07.fsa_assembly.RAST.CDS.1453 or 6B07.fsa_assembly.RAST.CDS.1066 or 6B07.fsa_assembly.RAST.CDS.499 or 6B07.fsa_assembly.RAST.CDS.2457)

206. Copper transport via ABC system (6B07_Kbase.sbml_R_rxn10481_c0)
   ATP [cytosol_0] + H2O [cytosol_0] + Cu2 plus [extracellular space] → H plus [cytosol_0] + ADP [cytosol_0] + Phosphate [cytosol_0] + Cu2 plus [cytosol_0]
   Note: PROTEIN_ASSOCIATION:(6B07.fsa_assembly.RAST.CDS.1498 or 6B07.fsa_assembly.RAST.CDS.1511 or 6B07.fsa_assembly.RAST.CDS.1453 or 6B07.fsa_assembly.RAST.CDS.1066 or 6B07.fsa_assembly.RAST.CDS.499 or 6B07.fsa_assembly.RAST.CDS.2457)

207. Mg2 plus importing ATPase (6B07_Kbase.sbml_R_rxn08924_c0)
   ATP [cytosol_0] + H2O [cytosol_0] + Mg [extracellular space] → H plus [cytosol_0] + ADP [cytosol_0] + Phosphate [cytosol_0] + Mg [cytosol_0]
   Note: PROTEIN_ASSOCIATION:Unknown

208. TRANS RXN 141ce (6B07_Kbase.sbml_R_rxn05616_c0)
   Mg [cytosol_0] ⇌ Mg [extracellular space]
   Note: PROTEIN_ASSOCIATION:6B07.fsa_assembly.RAST.CDS.837